One subsystem of NL_bin_38_pep (JianfengLiu1/Biohydrogen_GEMs_iMeta), a genome-scale metabolic model of an organism or community that the file does not name: 5 reactions.
The model file names no subsystems; reactions are grouped by the subsystem or pathway that their identifiers have in BiGG, VMH, KEGG or MetaCyc, so a group may be only a fragment of its pathway.

1. Benzoylsuccinyl-CoA thiolase
   Coenzyme A + 4 H+ + O-Succinylbenzoyl-CoA <=> Benzoyl-CoA + Succinyl-CoA  (cytosol)
   MetaNetX MNXR96324

2. Succinyl:benzoate CoA transferase
   Benzoate + 4 H+ + Succinyl-CoA <=> Benzoyl-CoA + Succinate  (cytosol)
   MetaNetX MNXR104614

3. 4-hydroxybenzaldehyde dehydrogenase, EC 1.2.1.28, 1.2.1.64
   4-Hydroxybenzaldehyde + H2O + Nicotinamide adenine dinucleotide => 4-Hydroxybenzoate + 2 H+ + Nicotinamide adenine dinucleotide - reduced  (cytosol)
   Rhea http://identifiers.org/rhea/20305,http://identifiers.org/rhea/20306,http://identifiers.org/rhea/20307,http://identifiers.org/rhea/20308

4. 4-hydroxybenzoate--coenzyme A ligase, EC 6.2.1.27
   4-Hydroxybenzoate + ATP + Coenzyme A => 4 hydroxybenoyl CoA + AMP + Diphosphate  (cytosol)
   Rhea http://identifiers.org/rhea/23116,http://identifiers.org/rhea/23117,http://identifiers.org/rhea/23118,http://identifiers.org/rhea/23119

5. 4-hydroxybenzoylCoA reducatse
   4 hydroxybenoyl CoA + Ferredoxin (reduced form 4:2) + 6 H+ => Ferredoxin (oxidized form 4:2) + Benzoyl-CoA + H2O  (cytosol)

Subsystem: Aromatic Compound degradation